A KEGG organism pathway
Organism: Streptococcus agalactiae A909 (serotype Ia) (Prokaryotes > Bacteria > Bacilli > Streptococcus)
Derived from the reference map by orthology, which does not show that the pathway is active here.

Reaction sequence 1
Step 1: alpha-D-Glucose => alpha-D-Glucose 6-phosphate. ATP + alpha-D-Glucose <=> ADP + alpha-D-Glucose 6-phosphate (R01786, EC 2.7.1.2). Catalysed by glucokinase: SAK_0573.
Step 2: alpha-D-Glucose 6-phosphate <=> D-Fructose 6-phosphate (R13199, EC 5.3.1.9). Catalysed by glucose-6-phosphate isomerase: pgi (SAK_0475).
Step 3: D-Fructose 6-phosphate => D-Fructose 1,6-bisphosphate. ATP + D-Fructose 6-phosphate <=> ADP + D-Fructose 1,6-bisphosphate (R00756, EC 2.7.1.11). Catalysed by 6-phosphofructokinase 1: pfk (SAK_1036).
Step 4: D-Fructose 1,6-bisphosphate <=> Glycerone phosphate + D-Glyceraldehyde 3-phosphate (R01068, EC 4.1.2.13). Catalysed by fructose-bisphosphate aldolase, class II: fba (SAK_0178).
Step 5: Glycerone phosphate <=> D-Glyceraldehyde 3-phosphate. D-Glyceraldehyde 3-phosphate <=> Glycerone phosphate (R01015, EC 5.3.1.1). Catalysed by triosephosphate isomerase (TIM): tpiA (SAK_0888).
Step 6: D-Glyceraldehyde 3-phosphate <=> 3-Phospho-D-glyceroyl phosphate. D-Glyceraldehyde 3-phosphate + Orthophosphate + NAD+ <=> 3-Phospho-D-glyceroyl phosphate + NADH + H+ (R01061, EC 1.2.1.12). Catalysed by glyceraldehyde 3-phosphate dehydrogenase (phosphorylating): gap (SAK_1790).
Step 7: 3-Phospho-D-glyceroyl phosphate <=> 3-Phospho-D-glycerate. ATP + 3-Phospho-D-glycerate <=> ADP + 3-Phospho-D-glyceroyl phosphate (R01512, EC 2.7.2.3). Catalysed by phosphoglycerate kinase: pgk (SAK_1788).
Step 8: 3-Phospho-D-glycerate <=> 2-Phospho-D-glycerate. 2-Phospho-D-glycerate <=> 3-Phospho-D-glycerate (R01518, EC 5.4.2.11). Catalysed by 2,3-bisphosphoglycerate-dependent phosphoglycerate mutase: gpmA (SAK_0889).
Step 9: 2-Phospho-D-glycerate <=> Phosphoenolpyruvate. 2-Phospho-D-glycerate <=> Phosphoenolpyruvate + H2O (R00658, EC 4.2.1.11). Catalysed by enolase 1/2/3: eno (SAK_0713).
Step 10: Phosphoenolpyruvate => Pyruvate. ATP + Pyruvate <=> ADP + Phosphoenolpyruvate (R00200, EC 2.7.1.40). Catalysed by pyruvate kinase: pyk (SAK_1037).

Reaction sequence 2
Step 1: D-Fructose 6-phosphate + D-Glyceraldehyde 3-phosphate <=> D-Erythrose 4-phosphate + D-Xylulose 5-phosphate (R01067, EC 2.2.1.1). Catalysed by transketolase: SAK_0262, SAK_0263, tkt (SAK_0350), tkt (SAK_1756).
Step 2: D-Erythrose 4-phosphate + D-Fructose 6-phosphate <=> Sedoheptulose 7-phosphate + D-Glyceraldehyde 3-phosphate. Sedoheptulose 7-phosphate + D-Glyceraldehyde 3-phosphate <=> D-Erythrose 4-phosphate + D-Fructose 6-phosphate (R08575, EC 2.2.1.2). Catalysed by transaldolase: SAK_1757, SAK_1829.
Step 3: Sedoheptulose 7-phosphate + D-Glyceraldehyde 3-phosphate <=> D-Ribose 5-phosphate + D-Xylulose 5-phosphate (R01641, EC 2.2.1.1). Catalysed by transketolase: SAK_0262, SAK_0263, tkt.
Step 4: D-Xylulose 5-phosphate <=> D-Ribulose 5-phosphate. D-Ribulose 5-phosphate <=> D-Xylulose 5-phosphate (R01529, EC 5.1.3.1). Catalysed by ribulose-phosphate 3-epimerase: rpe (SAK_1798).
Step 5: D-Ribulose 5-phosphate <=> D-Ribose 5-phosphate. D-Ribose 5-phosphate <=> D-Ribulose 5-phosphate (R01056, EC 5.3.1.6). Catalysed by ribose 5-phosphate isomerase A: rpiA (SAK_1270).

Reaction sequence 3
Step 1: L-Serine => O-Acetyl-L-serine. L-Serine + Acetyl-CoA <=> O-Acetyl-L-serine + CoA (R00586, EC 2.3.1.30). Catalysed by serine O-acetyltransferase: cysE (SAK_0268).
Step 2: O-Acetyl-L-serine + Hydrogen sulfide => L-Cysteine. O-Acetyl-L-serine + Hydrogen sulfide <=> L-Cysteine + Acetate (R00897, EC 2.5.1.47). Catalysed by cysteine synthase: SAK_0404.

Reaction sequence 4
Step 1: Acetyl-CoA <=> Acetyl phosphate. Acetyl-CoA + Orthophosphate <=> CoA + Acetyl phosphate (R00230, EC 2.3.1.8). Catalysed by phosphate acetyltransferase: pta (SAK_1177).
Step 2: Acetyl phosphate <=> Acetate. ATP + Acetate <=> ADP + Acetyl phosphate (R00315, EC 2.7.2.1). Catalysed by acetate kinase: ackA (SAK_0234).

Reaction sequence 5 (genes listed for only part of it)
Step 1: D-Gluconic acid => 2-Dehydro-3-deoxy-D-gluconate. Reaction R01538. No gene is listed for this step.
Step 2: 2-Dehydro-3-deoxy-D-gluconate => 2-Dehydro-3-deoxy-6-phospho-D-gluconate. ATP + 2-Dehydro-3-deoxy-D-gluconate <=> ADP + 2-Dehydro-3-deoxy-6-phospho-D-gluconate (R01541, EC 2.7.1.45). Catalysed by 2-dehydro-3-deoxygluconokinase: SAK_0823.
Step 3: 2-Dehydro-3-deoxy-6-phospho-D-gluconate <=> D-Glyceraldehyde 3-phosphate + Pyruvate (R05605, EC 4.1.2.14). Catalysed by 2-dehydro-3-deoxyphosphogluconate aldolase / (4S)-4-hydroxy-2-oxoglutarate aldolase: eda (SAK_0826).
Step 4: D-Glyceraldehyde 3-phosphate <=> 3-Phospho-D-glyceroyl phosphate. Reaction R01061 (gap), as in step 6 of reaction sequence 1.
Step 5: 3-Phospho-D-glyceroyl phosphate <=> 3-Phospho-D-glycerate. Reaction R01512 (pgk), as in step 7 of reaction sequence 1.

Reaction sequence 6 (genes listed for only part of it)
Step 1: 3-Phospho-D-glycerate => 3-Phosphonooxypyruvate. 3-Phospho-D-glycerate + NAD+ <=> 3-Phosphonooxypyruvate + NADH + H+ (R01513, EC 1.1.1.95). Catalysed by D-3-phosphoglycerate dehydrogenase / 2-oxoglutarate reductase: SAK_1584.
Step 2: 3-Phosphonooxypyruvate => O-Phospho-L-serine. Reaction R04173. No gene is listed for this step.
Step 3: O-Phospho-L-serine => L-Serine. O-Phospho-L-serine + H2O <=> L-Serine + Orthophosphate (R00582, EC 3.1.3.3). Catalysed by phosphoserine phosphatase: serB (SAK_0710).

Reaction sequence 7 (genes listed for only part of it)
Step 1: Phosphoenolpyruvate => Oxaloacetate. Orthophosphate + Oxaloacetate <=> H2O + Phosphoenolpyruvate + CO2 (R00345, EC 4.1.1.31). Catalysed by phosphoenolpyruvate carboxylase: ppc (SAK_0885).
Step 2: Oxaloacetate <=> (S)-Malate. Reaction R00343. No gene is listed for this step.
Step 3: (S)-Malate <=> Pyruvate + CO2. Reaction R00216. No gene is listed for this step.
Step 4: Pyruvate => Phosphoenolpyruvate. ATP + Pyruvate + Orthophosphate <=> AMP + Phosphoenolpyruvate + Diphosphate (R00206, EC 2.7.9.1). Catalysed by pyruvate, orthophosphate dikinase: ppdK (SAK_1682).

Further reactions
* Acetyl-CoA => Malonyl-CoA. ATP + Acetyl-CoA + HCO3- <=> ADP + Orthophosphate + Malonyl-CoA (R00742, EC 6.4.1.2). Catalysed by acetyl-CoA carboxylase, biotin carboxylase subunit: accC (SAK_0426); acetyl-CoA carboxylase carboxyl transferase subunit alpha: accA (SAK_0428); acetyl-CoA carboxylase carboxyl transferase subunit beta: accD (SAK_0427); acetyl-CoA carboxylase biotin carboxyl carrier protein: accB (SAK_0424).
* Acetoacetyl-CoA <=> Acetyl-CoA. 2 Acetyl-CoA <=> CoA + Acetoacetyl-CoA (R00238, EC 2.3.1.9). Catalysed by acetyl-CoA C-acetyltransferase: SAK_0568.
* D-Erythrose 4-phosphate + Glycerone phosphate => Sedoheptulose 1,7-bisphosphate. Sedoheptulose 1,7-bisphosphate <=> Glycerone phosphate + D-Erythrose 4-phosphate (R01829, EC 4.1.2.13). Catalysed by fructose-bisphosphate aldolase, class II: fba.
* Glycine => L-Serine. 5,10-Methylenetetrahydrofolate + Glycine + H2O <=> Tetrahydrofolate + L-Serine (R00945, EC 2.1.2.1). Catalysed by glycine hydroxymethyltransferase: glyA (SAK_1160).
* Glycine => Ammonia. Glycine + Tetrahydrofolate + NAD+ <=> 5,10-Methylenetetrahydrofolate + Ammonia + CO2 + NADH + H+ (R01221, EC 1.4.1.27). Catalysed by dihydrolipoyl dehydrogenase: SAK_1004.
* (S)-Malate <=> Pyruvate. (S)-Malate + NAD+ <=> Pyruvate + CO2 + NADH + H+ (R00214, EC 1.1.1.38). Catalysed by malate dehydrogenase (oxaloacetate-decarboxylating): SAK_1878.
* Formate + Tetrahydrofolate => 10-Formyltetrahydrofolate. Tetrahydrofolate + Formate + ATP <=> ADP + Orthophosphate + 10-Formyltetrahydrofolate (R00943, EC 6.3.4.3). Catalysed by formate--tetrahydrofolate ligase: fhs (SAK_1144).
* 10-Formyltetrahydrofolate => 5,10-Methenyltetrahydrofolate. 5,10-Methenyltetrahydrofolate + H2O <=> 10-Formyltetrahydrofolate + H+ (R01655, EC 3.5.4.9). Catalysed by methylenetetrahydrofolate dehydrogenase (NADP+) / methenyltetrahydrofolate cyclohydrolase: folD (SAK_0595).
* 5,10-Methenyltetrahydrofolate => 5,10-Methylenetetrahydrofolate. 5,10-Methylenetetrahydrofolate + NADP+ <=> 5,10-Methenyltetrahydrofolate + NADPH (R01220, EC 1.5.1.5). Catalysed by methylenetetrahydrofolate dehydrogenase (NADP+) / methenyltetrahydrofolate cyclohydrolase: folD.
* Dihydrolipoylprotein => Lipoylprotein. Dihydrolipoylprotein + NAD+ <=> Lipoylprotein + NADH + H+ (R03815, EC 1.8.1.4). Catalysed by dihydrolipoyl dehydrogenase: SAK_1004.
* D-Ribose 5-phosphate <=> 5-Phospho-alpha-D-ribose 1-diphosphate. ATP + D-Ribose 5-phosphate <=> AMP + 5-Phospho-alpha-D-ribose 1-diphosphate (R01049, EC 2.7.6.1). Catalysed by ribose-phosphate pyrophosphokinase: prs (SAK_0051), prs (SAK_1182).
* Pyruvate => Acetyl-CoA. Pyruvate + CoA + NAD+ <=> Acetyl-CoA + CO2 + NADH + H+ (R00209, EC 1.2.1.104). Catalysed by pyruvate dehydrogenase E1 component subunit alpha: SAK_1001; pyruvate dehydrogenase E1 component subunit beta: SAK_1002; dihydrolipoyl dehydrogenase: SAK_1004; pyruvate dehydrogenase E2 component (dihydrolipoyllysine-residue acetyltransferase): SAK_1003.
* (S)-3-Hydroxybutanoyl-CoA <=> Acetoacetyl-CoA. (S)-3-Hydroxybutanoyl-CoA + NADP+ <=> Acetoacetyl-CoA + NADPH + H+ (R01976, EC 1.1.1.157). Catalysed by 3-hydroxybutyryl-CoA dehydrogenase: SAK_1685.
* D-Glyceraldehyde 3-phosphate => 3-Phospho-D-glycerate. D-Glyceraldehyde 3-phosphate + NADP+ + H2O <=> 3-Phospho-D-glycerate + NADPH + H+ (R01058, EC 1.2.1.9). Catalysed by glyceraldehyde-3-phosphate dehydrogenase (NADP+): gapN (SAK_0947).
* 2-Oxoglutarate => Succinyl-CoA. 2-Oxoglutarate + CoA + NAD+ <=> Succinyl-CoA + CO2 + NADH + H+ (R08549, EC 1.2.1.105). Catalysed by dihydrolipoyl dehydrogenase: SAK_1004.
* alpha-D-Glucose 6-phosphate <=> beta-D-Fructose 6-phosphate (R02740, EC 5.3.1.9). Catalysed by glucose-6-phosphate isomerase: pgi.
* L-Serine => Ammonia + Pyruvate. L-Serine <=> Pyruvate + Ammonia (R00220, EC 4.3.1.17). Catalysed by L-serine dehydratase: sdhB (SAK_2103), sdhA (SAK_2104).
* Ammonia => Carbamoyl phosphate. ATP + Ammonia + HCO3- <=> ADP + Carbamoyl phosphate + H2O (R00150, EC 2.7.2.2). Catalysed by carbamate kinase: arcC (SAK_2064), arcC (SAK_2125).

The pathway described above: Carbon metabolism - Streptococcus agalactiae A909 (serotype Ia)
KEGG pathway sak01200
Class: Pathway map

Carbon metabolism is the most basic aspect of life. This map presents an overall view of central carbon metabolism, where the number of carbons is shown for each compound denoted by a circle, excluding a cofactor (CoA, CoM, THF, or THMPT) that is replaced by an asterisk. The map contains carbon utilization pathways of glycolysis (map00010), pentose phosphate pathway (map00030), and citrate cycle (map00020), and six known carbon fixation pathways (map00710 and map00720) as well as some pathways of methane metabolism (map00680). The six carbon fixation pathways are: (1) reductive pentose phosphate cycle (Calvin cycle) in plants and cyanobacteria that perform oxygenic photosynthesis, (2) reductive citrate cycle in photosynthetic green sulfur bacteria and some chemolithoautotrophs, (3) 3-hydroxypropionate bi-cycle in photosynthetic green nonsulfur bacteria, two variants of 4-hydroxybutyrate pathways in Crenarchaeota called (4) hydroxypropionate-hydroxybutyrate cycle and (5) dicarboxylate-hydroxybutyrate cycle, and (6) reductive acetyl-CoA pathway in methanogenic bacteria.

Modules complete in this genome
* Cysteine biosynthesis, serine => cysteine (M00021)
* Glycolysis, core module involving three-carbon compounds (M00002)
* PRPP biosynthesis, ribose-5P => PRPP (M00005)
* Glycolysis (Embden-Meyerhof pathway), glucose => pyruvate (M00001)
* Pentose phosphate pathway, non-oxidative phase, fructose-6P => ribose-5P (M00007)
* Phosphate acetyltransferase-acetate kinase pathway, acetyl-CoA => acetate (M00579)
* Pyruvate oxidation, pyruvate => acetyl-CoA (M00307)
